filtered-Reactions.tbl (DriesClose/Validation-PaRMMoSaHN): Reactions with no subsystem (part 3 of 3)
Organism: an organism or community that the file does not name
418 reactions and 158 genes.

- ribose-5-phosphate <=> D-Ribulose5-phosphate in the cytosol. D-ribose-5-phosphate aldose-ketose-isomerase (EC 5.3.1.6), no gene assigned.
- D-Ribulose5-phosphate <=> D-Xylulose5-phosphate in the cytosol. D-Ribulose-5-phosphate 3-epimerase (EC 5.1.3.1), no gene assigned.
- H2O + O-Phospho-L-homoserine <=> Phosphate + L-Threonine in the cytosol. O-phospho-L-homoserine phosphate-lyase (adding water;L-threonine-forming) (EC 4.2.3.1, 4.2.99.2), no gene assigned.
- L-Threonine [extracellular space] + H+ [extracellular space] <=> H+ [cytosol] + L-Threonine [cytosol]. THRt2, encoded by EGBHEG_05755 or EGBHEG_11170 or EGBHEG_17065.
- L-Threonine [cytosol] + H+ [extracellular space] => H+ [cytosol] + L-Threonine [extracellular space]. L-threonine efflux transport via proton antiport (periplasm), encoded by EGBHEG_05755 or EGBHEG_11170 or EGBHEG_17065.
- H2O [cytosol] + ATP [cytosol] + L-Threonine [extracellular space] => Phosphate [cytosol] + H+ [cytosol] + ADP [cytosol] + L-Threonine [cytosol]. ATP phosphohydrolase (polar-amino-acid-importing) (EC 3.6.3.21), encoded by EGBHEG_05065 or EGBHEG_07195 or EGBHEG_10535 or EGBHEG_11570.
- L-Threonine [extracellular space] + Na+ [extracellular space] <=> L-Threonine [cytosol] + Na+ [cytosol]. L-threonine  via sodium symport (periplasm), encoded by EGBHEG_05755 or EGBHEG_11170 or EGBHEG_17065.
- L-Threonine [cytosol] + H+ [extracellular space] <=> H+ [cytosol] + L-Threonine [periplasm]. transport of l-threonine [cytosol-extraorganism](secondary antiport), encoded by EGBHEG_05755 or EGBHEG_11170 or EGBHEG_17065.
- NAD + CoA + 4MOP => CO2 + NADH + Isovaleryl-CoA in the cytosol. 4-methyl-2-oxopentanoate:NAD+ oxidoreductase (CoA-mehtylpropanoylating) (EC 1.2.1.25), no gene assigned.
- 17 H+ + 12 NADPH + 6 Malonyl-CoA + Isovaleryl-CoA => 5 H2O + 6 CO2 + 12 NADP + 7 CoA + fa11 in the cytosol. b-ketoacyl synthetase (Iso-C17:0), no gene assigned.
- ATP + CoA + fa11 => PPi + AMP + fa11coa in the cytosol. FACOAL170(ISO) (EC 6.2.1.3), no gene assigned.
- Glycerol-3-phosphate + fa11coa => CoA + 1-isoheptadecanoyl-sn-glycerol 3-phosphate in the cytosol. isoheptadecanoyl-glycerol-3-phosphate O-acyltransferase (EC 2.3.1.15), no gene assigned.
- fa11coa + 1-isoheptadecanoyl-sn-glycerol 3-phosphate => H+ + CoA + 1,2-diisoheptadecanoyl-sn-glycerol 3-phosphate in the cytosol. isoheptadecanoyl-1-acylglycerol-3-phosphate O-acyltransferase (EC 2.3.1.51), no gene assigned.
- CTP + 1,2-diisoheptadecanoyl-sn-glycerol 3-phosphate <=> PPi + H+ + CDP-1,2-diisoheptadecanoylglycerol in the cytosol. isoheptadecanoyl-phosphatidate cytidylyltransferase (EC 2.7.7.41), no gene assigned.
- Glycerol-3-phosphate + CDP-1,2-diisoheptadecanoylglycerol <=> CMP + Diisoheptadecanoylphosphatidylglycerophosphate in the cytosol. isoheptadecanoyl-CDPdiacylglycerol:sn-glycerol-3-phosphate 3-phosphatidyltransferase (EC 2.7.8.5), no gene assigned.
- H2O + Diisoheptadecanoylphosphatidylglycerophosphate => Phosphate + H+ + Diisoheptadecanoylphosphatidylglycerol in the cytosol. isoheptadecanoyl-Phosphatidylglycerophosphate phosphohydrolase (EC 3.1.3.27), no gene assigned.
- 2 Diisoheptadecanoylphosphatidylglycerol <=> Glycerol + Isoheptadecanoylcardiolipin (B. subtilis) in the cytosol. isoheptadecanoyl-cardiolipin synthase, no gene assigned.
- Glycerol [cytosol] <=> Glycerol [extracellular space]. glycerol transport in/out via diffusion reversible, no gene assigned.
- H+ [extracellular space] + Glycerol [extracellular space] => H+ [cytosol] + Glycerol [cytosol]. Glycerol transport via proton symport, encoded by EGBHEG_24485.
- 2 Phosphatidylglycerol dioctadecanoyl <=> Glycerol + Stearoylcardiolipin (B. subtilis) in the cytosol. stearoyl-cardiolipin synthase, no gene assigned.
- 2 Dianteisoheptadecanoylphosphatidylglycerol <=> Glycerol + Anteisoheptadecanoylcardiolipin (B. subtilis) in the cytosol. anteisoheptadecanoyl-cardiolipin synthase, no gene assigned.
- H2O + 1,2-diisoheptadecanoyl-sn-glycerol 3-phosphate => Phosphate + H+ + 1,2-Diisoheptadecanoyl-sn-glycerol in the cytosol. isoheptadecanoyl-phosphatidic acid phosphatase (EC 3.1.3.4), no gene assigned.
- UDP-glucose + 1,2-Diisoheptadecanoyl-sn-glycerol <=> UDP + Monoglucosyl-1,2 diisoheptadecanoylglycerol in the cytosol. isoheptadecanoyl-UDP-glucosyltransferase (monoglucosyl), no gene assigned.
- UDP-glucose + Monoglucosyl-1,2 diisoheptadecanoylglycerol <=> UDP + Diglucosyl-1,2 diisoheptadecanoylglycerol in the cytosol. isoheptadecanoyl-UDP-glucosyltransferase (diglucosyl), no gene assigned.
- Chorismate => Prephenate in the cytosol. Chorismate pyruvatemutase (EC 5.4.99.5), no gene assigned.
- H+ + Prephenate => H2O + CO2 + Phenylpyruvate in the cytosol. prephenate hydro-lyase (decarboxylating; phenylpyruvate-forming) (EC 4.2.1.51, 4.2.1.91), no gene assigned.
- Acetyl-CoA + L-Homoserine => CoA + O-Acetyl-L-homoserine in the cytosol. Acetyl-CoA:L-homoserine O-acetyltransferase (EC 2.3.1.31), no gene assigned.
- H2O + Phosphoenolpyruvate + D-Erythrose4-phosphate => Phosphate + DAHP in the cytosol. Phosphoenolpyruvate:D-erythrose-4-phosphate C-(1-carboxyvinyl)transferase (phosphate hydrolysing, 2-carboxy-2-oxoethyl-forming) (EC 2.5.1.54, 4.1.2.15), no gene assigned.
- PRPP + Orotate => PPi + H+ + Orotidylic acid in the cytosol. Orotidine-5'-phosphate:diphosphate phospho-alpha-D-ribosyl-transferase (EC 2.4.2.10), no gene assigned.
- H+ + Orotidylic acid => CO2 + UMP in the cytosol. orotidine-5'-phosphate carboxy-lyase (UMP-forming) (EC 4.1.1.23), no gene assigned.
- NADP + Pantoate <=> H+ + NADPH + 2-Dehydropantoate in the cytosol. (R)-Pantoate:NADP+ 2-oxidoreductase (EC 1.1.1.169), no gene assigned.
- ATP + Phosphopantetheine <=> PPi + Dephospho-CoA in the cytosol. ATP:pantetheine-4'-phosphate adenylyltransferase (EC 2.7.7.3), no gene assigned.
- 5-Dehydroquinate => H2O + 3-Dehydroshikimate in the cytosol. 3-Dehydroquinate hydro-lyase (EC 4.2.1.10), no gene assigned.
- 4 H+ + UroporphyrinogenIII => 4 CO2 + CoproporphyrinogenIII in the cytosol. Uroporphyrinogen-III carboxy-lyase (EC 4.1.1.37), no gene assigned.
- N-5-phosphoribosyl-anthranilate <=> 1-(2-carboxyphenylamino)-1-deoxyribulose 5-phosphate in the cytosol. N-(5-Phospho-beta-D-ribosyl)anthranilate ketol-isomerase (EC 5.3.1.24), no gene assigned.
- H2O + Phosphoribosyl-ATP => PPi + 2 H+ + Phosphoribosyl-AMP in the cytosol. Phosphoribosyl-ATP pyrophosphohydrolase (EC 3.6.1.31), no gene assigned.
- H2O + Phosphoribosyl-AMP <=> phosphoribosylformiminoaicar-phosphate in the cytosol. 1-(5-phospho-D-ribosyl)-AMP 1,6-hydrolase (EC 3.5.4.19), no gene assigned.
- 2-methyl-3-hydroxy-butyryl-CoA <=> H2O + Tiglyl-CoA in the cytosol. (2S,3S)-3-Hydroxy-2-methylbutanoyl-CoA hydro-liase (EC 4.2.1.17), no gene assigned.
- H2O + alpha-Ribazole 5'-phosphate => Phosphate + alpha-Ribazole in the cytosol. alpha-ribazole 5-phosphate phosphatase (EC 3.1.3.73), no gene assigned.
- H2O + 5-Amino-6--5-phosphoribitylaminouracil => Phosphate + 4--1-D-Ribitylamino-5-aminouracil in the cytosol. pyrimidine phosphatase (EC 3.1.3.-, 3.1.3.104), no gene assigned.
- 17 H+ + 12 NADPH + 6 Malonyl-CoA + 2-Methylbutyryl-CoA => 5 H2O + 6 CO2 + 12 NADP + 7 CoA + fa12 in the cytosol. b-ketoacyl synthetase (Anteiso-C17:0), no gene assigned.
- ATP + CoA + fa12 => PPi + AMP + fa12coa in the cytosol. FACOAL170(anteiso) (EC 6.2.1.3), no gene assigned.
- Glycerol-3-phosphate + fa12coa => CoA + 1-anteisoheptadecanoyl-sn-glycerol 3-phosphate in the cytosol. anteisoheptadecanoyl-glycerol-3-phosphate O-acyltransferase (EC 2.3.1.15), no gene assigned.
- fa12coa + 1-anteisoheptadecanoyl-sn-glycerol 3-phosphate => H+ + CoA + 1,2-dianteisoheptadecanoyl-sn-glycerol 3-phosphate in the cytosol. anteisoheptadecanoyl-1-acylglycerol-3-phosphate O-acyltransferase (EC 2.3.1.51), no gene assigned.
- CTP + 1,2-dianteisoheptadecanoyl-sn-glycerol 3-phosphate <=> PPi + H+ + CDP-1,2-dianteisoheptadecanoylglycerol in the cytosol. anteisoheptadecanoyl-phosphatidate cytidylyltransferase (EC 2.7.7.41), no gene assigned.
- Glycerol-3-phosphate + CDP-1,2-dianteisoheptadecanoylglycerol <=> CMP + Dianteisoheptadecanoylphosphatidylglycerophosphate in the cytosol. anteisoheptadecanoyl-CDPdiacylglycerol:sn-glycerol-3-phosphate 3-phosphatidyltransferase (EC 2.7.8.5), no gene assigned.
- H2O + Dianteisoheptadecanoylphosphatidylglycerophosphate => Phosphate + H+ + Dianteisoheptadecanoylphosphatidylglycerol in the cytosol. anteisoheptadecanoyl-Phosphatidylglycerophosphate phosphohydrolase (EC 3.1.3.27), no gene assigned.
- H2O + 1,2-dianteisoheptadecanoyl-sn-glycerol 3-phosphate => Phosphate + H+ + 1,2-Dianteisoheptadecanoyl-sn-glycerol in the cytosol. anteisoheptadecanoyl-phosphatidic acid phosphatase (EC 3.1.3.4), no gene assigned.
- UDP-glucose + 1,2-Dianteisoheptadecanoyl-sn-glycerol <=> UDP + Monoglucosyl-1,2 dianteisoheptadecanoylglycerol in the cytosol. anteisoheptadecanoyl-UDP-glucosyltransferase (monoglucosyl), no gene assigned.
- UDP-glucose + Monoglucosyl-1,2 dianteisoheptadecanoylglycerol <=> UDP + Diglucosyl-1,2 dianteisoheptadecanoylglycerol in the cytosol. anteisoheptadecanoyl-UDP-glucosyltransferase (diglucosyl), no gene assigned.
- H+ + CO2 + Succinyl-CoA + 2 Reducedferredoxin <=> 2-Oxoglutarate + CoA + 2 Oxidizedferredoxin in the cytosol. 2-oxoglutarate synthase (rev) (EC 1.2.7.3), no gene assigned.
- H+ + NADPH + L-Glutamyl-tRNA-Glu => NADP + L-Glutamate1-semialdehyde + tRNA-Glu in the cytosol. L-glutamate-semialdehyde: NADP+ oxidoreductase(L-glutamyl-tRNA(Glu)-forming) (EC 1.2.1.70), no gene assigned.
- 8 Isopentenyldiphosphate + Farnesyldiphosphate => 8 PPi + 8 H+ + Bactoprenyl diphosphate in the cytosol. Undecaprenyl diphosphate synthase (EC 2.5.1.31), no gene assigned.
- H+ [extracellular space] + ABEE [extracellular space] <=> H+ [cytosol] + ABEE [cytosol]. 4-Aminobenzoate mitochondrial transport via symport, no gene assigned.
- 2 H+ + NH3 + NADPH + tetrahydrodipicolinate <=> NADP + meso-2,6-Diaminopimelate in the cytosol. diaminopimelate dehydrogenase, no gene assigned.
- 23 H+ + 16 NADPH + Acetoacetyl-ACP + 7 Malonyl-acyl-carrierprotein- => 8 H2O + 7 CO2 + 16 NADP + 7 ACP + Octadecanoyl-ACP in the cytosol. Fatty acid biosynthesis (n-C18:0), no gene assigned.
- H+ + Octadecanoyl-ACP + 1-octadecanoyl-sn-glycerol 3-phosphate => ACP + 1,2-dioctadecanoyl-sn-glycerol 3-phosphate in the cytosol. 1-octadecanoyl-sn-glycerol 3-phosphate O-acyltransferase (n-C18:0) (EC 2.3.1.51), no gene assigned.
- CTP + 1,2-dioctadecanoyl-sn-glycerol 3-phosphate => PPi + H+ + CDP-1,2-dioctadecanoylglycerol in the cytosol. CDP-diacylglycerol synthetase (n-C18:0) (EC 2.7.7.41), no gene assigned.
- Glycerol-3-phosphate + CDP-1,2-dioctadecanoylglycerol => CMP + Phosphatidylglycerophosphate dioctadecanoyl in the cytosol. Phosphatidylglycerol synthase (n-C18:0) (EC 2.7.8.5), no gene assigned.
- H2O + Phosphatidylglycerophosphate dioctadecanoyl => Phosphate + H+ + Phosphatidylglycerol dioctadecanoyl in the cytosol. phosphatidylglycerol phosphate phosphatase (n-C18:0) (EC 3.1.3.27), no gene assigned.
- H2O + 1,2-dioctadecanoyl-sn-glycerol 3-phosphate => Phosphate + H+ + 1,2-Diacyl-sn-glycerol dioctadecanoyl in the cytosol. Phosphatidate phosphatase (n-C18:0) (EC 3.1.3.4), no gene assigned.
- UDP-glucose + 1,2-Diacyl-sn-glycerol dioctadecanoyl <=> UDP + Monoglucosyl-1,2 distearoylglycerol in the cytosol. stearoyl-UDP-glucosyltransferase (monoglucosyl), no gene assigned.
- UDP-glucose + Monoglucosyl-1,2 distearoylglycerol <=> UDP + Diglucosyl-1,2 distearoylglycerol in the cytosol. stearoyl-UDP-glucosyltransferase (diglucosyl), no gene assigned.
- Glycerol-3-phosphate + Octadecanoyl-ACP => ACP + 1-octadecanoyl-sn-glycerol 3-phosphate in the cytosol. glycerol-3-phosphate acyltransferase (C18:0) (EC 2.3.1.15), no gene assigned.
- APS + FADH2 => 2 H+ + AMP + FAD + Sulfite in the cytosol. AMP,sulfite:acceptor oxidoreductase (adenosine-5'-phosphosulfate-forming) (EC 1.8.99.2), no gene assigned.
- NADP + Precorrin 2 <=> 2 H+ + NADPH + Sirohydrochlorin in the cytosol. sirohydrochlorin dehydrogenase, no gene assigned.
- 5-Deoxyribose-1-phosphate <=> 5-deoxy-D-ribulose-1-phosphate-c0 in the cytosol. S-methyl-5-thioribose-1-phosphate isomerase, no gene assigned.
- 5-deoxy-D-ribulose-1-phosphate-c0 <=> Acetaldehyde + Glycerone-phosphate in the cytosol. 5-deoxyribulose-1-phosphate aldolase, no gene assigned.
- Acetaldehyde [cytosol] <=> Acetaldehyde [extracellular space]. acetaldehyde transport via diffusion (extracellular to periplasm), no gene assigned.
- H2O [cytosol] + ATP [cytosol] + Zn2+ [extracellular space] => Phosphate [cytosol] + H+ [cytosol] + ADP [cytosol] + Zn2+ [cytosol]. zinc transport via ABC system (EC 3.A.1.15.-, 7.2.2.s), encoded by EGBHEG_07090 or EGBHEG_20760 or EGBHEG_22600 or EGBHEG_25220.
- H2O [cytosol] + ATP [cytosol] + Zn2+ [cytosol] => Phosphate [cytosol] + H+ [cytosol] + ADP [cytosol] + Zn2+ [extracellular space]. Zn2+-exporting ATPase (EC 3.6.3.5, 7.2.2.j), encoded by EGBHEG_07090 or EGBHEG_20760 or EGBHEG_22600 or EGBHEG_25220.
- Zn2+ [cytosol] + 2 H+ [extracellular space] <=> 2 H+ [cytosol] + Zn2+ [extracellular space]. zinc (Zn+2) transport out via proton antiport (periplasm), encoded by EGBHEG_00740 or EGBHEG_03580 or EGBHEG_05680 or EGBHEG_11065 or EGBHEG_16905 or EGBHEG_17065.
- H2O [cytosol] + ATP [cytosol] + L-Lysine [extracellular space] => Phosphate [cytosol] + H+ [cytosol] + ADP [cytosol] + L-Lysine [cytosol]. ATP phosphohydrolase (polar-amino-acid-importing) (EC 3.6.3.21), encoded by EGBHEG_03140 or EGBHEG_07185 or EGBHEG_07195.
- L-Lysine [cytosol] + H+ [extracellular space] => H+ [cytosol] + L-Lysine [extracellular space]. L-lysine transport out via proton antiport reversible, encoded by EGBHEG_05755 or EGBHEG_06375 or EGBHEG_10915 or EGBHEG_17065.
- L-Lysine [extracellular space] + H+ [extracellular space] <=> H+ [cytosol] + L-Lysine [cytosol]. Lysine transporter, encoded by EGBHEG_05755 or EGBHEG_06375 or EGBHEG_10915 or EGBHEG_17065.
- H2O [cytosol] + ATP [cytosol] + L-Arginine [extracellular space] => Phosphate [cytosol] + H+ [cytosol] + ADP [cytosol] + L-Arginine [cytosol]. ATP phosphohydrolase (polar-amino-acid-importing) (EC 3.6.3.21, 3.A.1.3.-), encoded by EGBHEG_03140 or EGBHEG_07185 or EGBHEG_07195.
- L-Arginine [extracellular space] + H+ [extracellular space] <=> H+ [cytosol] + L-Arginine [cytosol]. Arginine symporter, encoded by EGBHEG_05755 or EGBHEG_06375 or EGBHEG_10915 or EGBHEG_17065.
- L-Arginine [cytosol] + H+ [extracellular space] => H+ [cytosol] + L-Arginine [extracellular space]. L-arginine transport out via proton antiport (cytoplasm to periplasm), encoded by EGBHEG_05755 or EGBHEG_06375 or EGBHEG_10915 or EGBHEG_17065.
- H2O [cytosol] + ATP [cytosol] + L-Glutamine [extracellular space] => Phosphate [cytosol] + H+ [cytosol] + ADP [cytosol] + L-Glutamine [cytosol]. ATP phosphohydrolase (polar-amino-acid-importing) (EC 3.6.3.21, 7.4.2.1), encoded by EGBHEG_03140 or EGBHEG_07195 or EGBHEG_10535.
- L-Glutamine [extracellular space] + Na+ [extracellular space] <=> L-Glutamine [cytosol] + Na+ [cytosol]. Na+ Glutamine symporter, encoded by EGBHEG_11170 or EGBHEG_17065.
- L-Glutamine [extracellular space] + H+ [extracellular space] <=> H+ [cytosol] + L-Glutamine [cytosol]. L-glutamine reversible transport via proton symport, encoded by EGBHEG_11170 or EGBHEG_17065.
- L-Glutamine [cytosol] + H+ [extracellular space] => H+ [cytosol] + L-Glutamine [extracellular space]. L-glutamine transport in via proton antiport (vacuolar), encoded by EGBHEG_11170 or EGBHEG_17065.
- H2O [cytosol] + ATP [cytosol] + Ornithine [extracellular space] => Phosphate [cytosol] + H+ [cytosol] + ADP [cytosol] + Ornithine [cytosol]. ornithine transport via ABC system (EC 3.6.3.21), encoded by EGBHEG_07195.
- Ornithine [extracellular space] + H+ [extracellular space] <=> H+ [cytosol] + Ornithine [cytosol]. Arginine permease, encoded by EGBHEG_06375.
- Ornithine [cytosol] + H+ [extracellular space] => H+ [cytosol] + Ornithine [extracellular space]. ornithine mitochondrial transport via proton antiport, encoded by EGBHEG_06375.
- H+ + Ornithine => CO2 + Putrescine in the cytosol. L-ornithine carboxy-lyase (putrescine-forming) (EC 4.1.1.17), no gene assigned.
- Putrescine [cytosol] + H+ [extracellular space] => H+ [cytosol] + Putrescine [extracellular space]. putrescine transport in via proton antiport, irreversible, encoded by EGBHEG_05755.
- H2O [cytosol] + ATP [cytosol] + Putrescine [extracellular space] => Phosphate [cytosol] + H+ [cytosol] + ADP [cytosol] + Putrescine [cytosol]. putrescine transport via ABC system (EC 3.6.3.31), encoded by EGBHEG_17855.
- H+ + NADPH + Putrescine + L-Aspartate4-semialdehyde <=> H2O + NADP + (2S)-2-amino-5-[(3-aminopropyl)amino]pentanoate in the cytosol. carboxyspermidine:NADP+ oxidoreductase (EC 1.5.1.-, 1.5.1.43), no gene assigned.
- H+ + (2S)-2-amino-5-[(3-aminopropyl)amino]pentanoate => CO2 + Spermidine in the cytosol. carboxyspermidine carboxy-lyase (spermidine-forming) (EC 4.1.1.-, 4.1.1.96), no gene assigned.
- Spermidine [cytosol] + H+ [extracellular space] => H+ [cytosol] + Spermidine [extracellular space]. spermidine transport in via proton antiport, encoded by EGBHEG_12440.
- H2O [cytosol] + ATP [cytosol] + Spermidine [extracellular space] => Phosphate [cytosol] + H+ [cytosol] + ADP [cytosol] + Spermidine [cytosol]. spermidine transport via ABC system (EC 3.6.3.31), encoded by EGBHEG_10440 or EGBHEG_17855.
- Spermidine [extracellular space] + H+ [extracellular space] => H+ [cytosol] + Spermidine [cytosol]. Transport of spermidine, extracellular, encoded by EGBHEG_12440.
- Putrescine [extracellular space] + H+ [extracellular space] => H+ [cytosol] + Putrescine [cytosol]. Transport of putrescine, extracellular, encoded by EGBHEG_05755.
- Ornithine => NH3 + L-Proline in the cytosol. L-ornithine ammonia-lyase (cyclizing; L-proline-forming) (EC 4.3.1.12), no gene assigned.
- H2O [cytosol] + ATP [cytosol] + D-Ribose [extracellular space] => Phosphate [cytosol] + H+ [cytosol] + ADP [cytosol] + D-Ribose [cytosol]. monosaccharide-transporting ATPase (EC 3.6.3.17), encoded by EGBHEG_03075 or EGBHEG_06130 or EGBHEG_09015 or EGBHEG_10680.
- H2O [cytosol] + ATP [cytosol] + D-Ribose [cytosol] => Phosphate [cytosol] + H+ [cytosol] + ADP [cytosol] + D-Ribose [extracellular space]. D-ribose transport out via ABC system (EC 3.A.1.2.-), encoded by EGBHEG_03075 or EGBHEG_06130 or EGBHEG_09015 or EGBHEG_10680.
- D-Ribose [extracellular space] + H+ [extracellular space] <=> H+ [cytosol] + D-Ribose [cytosol]. ribose transport in via proton symporter, encoded by EGBHEG_16225.
- H2O [cytosol] + ATP [cytosol] + L-Leucine [extracellular space] => Phosphate [cytosol] + H+ [cytosol] + ADP [cytosol] + L-Leucine [cytosol]. nonpolar-amino-acid-transporting ATPase (EC 3.6.3.22), encoded by EGBHEG_00050 or EGBHEG_05050 or EGBHEG_05065 or EGBHEG_11570.
- L-Leucine [extracellular space] + Na+ [extracellular space] <=> L-Leucine [cytosol] + Na+ [cytosol]. L-leucine transport in via sodium symport, encoded by EGBHEG_11170 or EGBHEG_15235 or EGBHEG_17065.
- L-Leucine [extracellular space] + H+ [extracellular space] <=> H+ [cytosol] + L-Leucine [cytosol]. Branched chain amino acid:H+ symporter (Leucine), encoded by EGBHEG_11170 or EGBHEG_15235 or EGBHEG_17065.
- L-Leucine [cytosol] + H+ [extracellular space] => H+ [cytosol] + L-Leucine [extracellular space]. L-leucine transport in via proton antiport (vacuolar), encoded by EGBHEG_11170 or EGBHEG_15235 or EGBHEG_17065.
- H2O [cytosol] + ATP [cytosol] + L-Histidine [extracellular space] => Phosphate [cytosol] + H+ [cytosol] + ADP [cytosol] + L-Histidine [cytosol]. ATP phosphohydrolase (polar-amino-acid-importing) (EC 3.6.3.21), encoded by EGBHEG_00050 or EGBHEG_03140 or EGBHEG_05660 or EGBHEG_07185 or EGBHEG_07195 or EGBHEG_10535 or EGBHEG_26000.
- L-Histidine [extracellular space] + H+ [extracellular space] <=> H+ [cytosol] + L-Histidine [cytosol]. HISt2, encoded by EGBHEG_05755 or EGBHEG_06375 or EGBHEG_08930 or EGBHEG_10915 or EGBHEG_11485 or EGBHEG_17065.
- L-Histidine [cytosol] + H+ [extracellular space] => H+ [cytosol] + L-Histidine [extracellular space]. L-histidine transport in via proton antiport (vacuolar), encoded by EGBHEG_05755 or EGBHEG_06375 or EGBHEG_08930 or EGBHEG_10915 or EGBHEG_11485 or EGBHEG_17065.
- H2O [cytosol] + ATP [cytosol] + Co2+ [extracellular space] => Phosphate [cytosol] + H+ [cytosol] + ADP [cytosol] + Co2+ [cytosol]. Cobalt-ABC transport, encoded by EGBHEG_07090 or EGBHEG_13300 or EGBHEG_13305 or EGBHEG_13380 or EGBHEG_18725 or EGBHEG_20760 or EGBHEG_24110 or EGBHEG_24115.
- H2O [cytosol] + ATP [cytosol] + Co2+ [cytosol] => Phosphate [cytosol] + H+ [cytosol] + ADP [cytosol] + Co2+ [extracellular space]. Cobalt (Co+2) ABC transporter (periplasm), encoded by EGBHEG_07090 or EGBHEG_13300 or EGBHEG_13305 or EGBHEG_13380 or EGBHEG_18725 or EGBHEG_20760 or EGBHEG_24110 or EGBHEG_24115.
- Co2+ [cytosol] + 2 H+ [extracellular space] <=> 2 H+ [cytosol] + Co2+ [extracellular space]. cobalt (Co+2) transport out via proton antiport (periplasm), encoded by EGBHEG_03580 or EGBHEG_11065 or EGBHEG_16905 or EGBHEG_17065.
- H2O [cytosol] + ATP [cytosol] + L-Arabinose [extracellular space] => Phosphate [cytosol] + H+ [cytosol] + ADP [cytosol] + L-Arabinose [cytosol]. L-arabinose transport via ABC system, encoded by EGBHEG_03075 or EGBHEG_09015 or EGBHEG_09075 or EGBHEG_10680 or EGBHEG_17855.
- L-Arabinose [extracellular space] + H+ [extracellular space] <=> H+ [cytosol] + L-Arabinose [cytosol]. L-arabinose transport via proton symport, encoded by EGBHEG_00875 or EGBHEG_10915 or EGBHEG_16620 or EGBHEG_17375 or EGBHEG_20425 or EGBHEG_24485.
- L-Arabinose [cytosol] + H+ [extracellular space] => H+ [cytosol] + L-Arabinose [extracellular space]. L-arabinose transport via proton antiport (periplasm), encoded by EGBHEG_00875 or EGBHEG_10915 or EGBHEG_16620 or EGBHEG_17375 or EGBHEG_20425 or EGBHEG_24485.
- H2O [cytosol] + ATP [cytosol] + Ni2+ [extracellular space] => Phosphate [cytosol] + H+ [cytosol] + ADP [cytosol] + Ni2+ [cytosol]. nickel transport via ABC system (EC 3.6.3.24, 7.2.2.i), encoded by EGBHEG_05950 or EGBHEG_07090 or EGBHEG_08520 or EGBHEG_11440 or EGBHEG_11445 or EGBHEG_11450 or EGBHEG_13305 or EGBHEG_13380 or EGBHEG_18670 or EGBHEG_18725 or EGBHEG_20760.
- H2O [cytosol] + ATP [cytosol] + Ni2+ [cytosol] => Phosphate [cytosol] + H+ [cytosol] + ADP [cytosol] + Ni2+ [extracellular space]. Nickle (Ni+2) ABC transporter (periplasm), encoded by EGBHEG_05950 or EGBHEG_07090 or EGBHEG_08520 or EGBHEG_11440 or EGBHEG_11445 or EGBHEG_11450 or EGBHEG_13305 or EGBHEG_13380 or EGBHEG_18670 or EGBHEG_18725 or EGBHEG_20760.
- Ni2+ [cytosol] + 2 H+ [extracellular space] <=> 2 H+ [cytosol] + Ni2+ [extracellular space]. nickle (Ni+2) transport out via proton antiport (periplasm), encoded by EGBHEG_03580 or EGBHEG_06555 or EGBHEG_11065 or EGBHEG_16905 or EGBHEG_17065.
- H2O [cytosol] + ATP [cytosol] + L-Isoleucine [extracellular space] => Phosphate [cytosol] + H+ [cytosol] + ADP [cytosol] + L-Isoleucine [cytosol]. nonpolar-amino-acid-transporting ATPase (EC 3.6.3.22), encoded by EGBHEG_05050 or EGBHEG_05065 or EGBHEG_11570.
- L-Isoleucine [extracellular space] + Na+ [extracellular space] <=> L-Isoleucine [cytosol] + Na+ [cytosol]. L-isoleucine transport in via sodium symport, encoded by EGBHEG_11170 or EGBHEG_15235 or EGBHEG_17065 or EGBHEG_20930.
- L-Isoleucine [extracellular space] + H+ [extracellular space] <=> H+ [cytosol] + L-Isoleucine [cytosol]. Branched chain amino acid:H+ symporter (Isoleucine), encoded by EGBHEG_11170 or EGBHEG_15235 or EGBHEG_17065 or EGBHEG_20930.
- L-Isoleucine [cytosol] + H+ [extracellular space] => H+ [cytosol] + L-Isoleucine [extracellular space]. L-isoleucine transport in via proton antiport (vacuolar), encoded by EGBHEG_11170 or EGBHEG_15235 or EGBHEG_17065 or EGBHEG_20930.
- H2O [cytosol] + ATP [cytosol] + L-Cysteine [extracellular space] => Phosphate [cytosol] + H+ [cytosol] + ADP [cytosol] + L-Cysteine [cytosol]. ATP phosphohydrolase (polar-amino-acid-importing) (EC 3.6.3.21), encoded by EGBHEG_07195 or EGBHEG_07480 or EGBHEG_13500.
- H2O [cytosol] + ATP [cytosol] + L-Cysteine [cytosol] => Phosphate [cytosol] + H+ [cytosol] + ADP [cytosol] + L-Cysteine [extracellular space]. L-cysteine export via ABC system (cytoplasm to periplasm), encoded by EGBHEG_07195 or EGBHEG_07480 or EGBHEG_13500.
- H+ [extracellular space] + L-Cysteine [extracellular space] <=> H+ [cytosol] + L-Cysteine [cytosol]. L-cysteine reversible transport via proton symport, encoded by EGBHEG_02445 or EGBHEG_03580 or EGBHEG_05755 or EGBHEG_08725 or EGBHEG_10915 or EGBHEG_17065 or EGBHEG_21515.
- H+ [extracellular space] + L-Asparagine [extracellular space] <=> H+ [cytosol] + L-Asparagine [cytosol]. L-asparagine transport in via proton symport, encoded by EGBHEG_11170 or EGBHEG_11485 or EGBHEG_17065.
- L-Asparagine [cytosol] + H+ [extracellular space] => H+ [cytosol] + L-Asparagine [extracellular space]. L-asparagine transport in via proton antiport (vacuolar), encoded by EGBHEG_11170 or EGBHEG_11485 or EGBHEG_17065.
- H2O [cytosol] + ATP [cytosol] + L-Asparagine [extracellular space] => Phosphate [cytosol] + H+ [cytosol] + ADP [cytosol] + L-Asparagine [cytosol]. L-asparagine transport via ABC system (periplasm) (EC 3.6.3.21), encoded by EGBHEG_03140 or EGBHEG_07195 or EGBHEG_10535.
- H2O [cytosol] + ATP [cytosol] + Ca2+ [cytosol] => Phosphate [cytosol] + H+ [cytosol] + ADP [cytosol] + Ca2+ [extracellular space]. calcium efflux  via ABC system (EC 3.6.3.-, 3.6.3.8, 7.2.2.h), encoded by EGBHEG_08950 or EGBHEG_10100 or EGBHEG_10170 or EGBHEG_17210 or EGBHEG_18670 or EGBHEG_20760 or EGBHEG_23630.
- 2 H+ [extracellular space] + Ca2+ [cytosol] <=> 2 H+ [cytosol] + Ca2+ [extracellular space]. calcium transport in/out via proton antiporter (EC 2.A.19.-.-), encoded by EGBHEG_00740 or EGBHEG_16600.
- H2O [cytosol] + ATP [cytosol] + Ca2+ [extracellular space] => Phosphate [cytosol] + H+ [cytosol] + ADP [cytosol] + Ca2+ [cytosol]. calcium transport via ABC system (EC 3.6.3.-), encoded by EGBHEG_08950 or EGBHEG_10100 or EGBHEG_10170 or EGBHEG_17210 or EGBHEG_18670 or EGBHEG_20760 or EGBHEG_23630.
- 3 Na+ [extracellular space] + Ca2+ [cytosol] => 3 Na+ [cytosol] + Ca2+ [extracellular space]. calcium / sodium antiporter (1:1), encoded by EGBHEG_00740 or EGBHEG_16600.
- H2O [cytosol] + ATP [cytosol] + Cd2+ [cytosol] => Phosphate [cytosol] + H+ [cytosol] + ADP [cytosol] + Cd2+ [extracellular space]. Cadmium-translocating P-type ATPase (EC 3.6.3.3, 3.6.3.46, 3.A.3.-.-), encoded by EGBHEG_07090 or EGBHEG_18670 or EGBHEG_20760.
- H+ [extracellular space] + Cd2+ [cytosol] <=> H+ [cytosol] + Cd2+ [extracellular space]. cadmium (Cd+2) transport out via proton antiport (periplasm), encoded by EGBHEG_00740 or EGBHEG_03580 or EGBHEG_11065 or EGBHEG_16905.
- H2O [cytosol] + ATP [cytosol] + Cd2+ [extracellular space] => Phosphate [cytosol] + H+ [cytosol] + ADP [cytosol] + Cd2+ [cytosol]. cadmium transport in via ABC system, encoded by EGBHEG_07090 or EGBHEG_18670 or EGBHEG_20760.
- H2O [cytosol] + ATP [cytosol] + Cu2+ [cytosol] => Phosphate [cytosol] + H+ [cytosol] + ADP [cytosol] + Cu2+ [extracellular space]. Copper-transporting ATPase (EC 3.6.3.-, 3.6.3.4, 3.A.3.-.-), encoded by EGBHEG_07090 or EGBHEG_20760.
- H+ [extracellular space] + Cu2+ [cytosol] <=> H+ [cytosol] + Cu2+ [extracellular space]. copper transport out via proton antiport, encoded by EGBHEG_00740 or EGBHEG_03580 or EGBHEG_05680 or EGBHEG_06555 or EGBHEG_11065 or EGBHEG_16905 or EGBHEG_17065.
- H2O [cytosol] + ATP [cytosol] + Cu2+ [extracellular space] => Phosphate [cytosol] + H+ [cytosol] + ADP [cytosol] + Cu2+ [cytosol]. Copper transport via ABC system, encoded by EGBHEG_07090 or EGBHEG_20760.
- H+ [extracellular space] + Melibiose [extracellular space] <=> H+ [cytosol] + Melibiose [cytosol]. melibiose transport in via symport, encoded by EGBHEG_10785.
- Melibiose [cytosol] + H+ [extracellular space] => H+ [cytosol] + Melibiose [extracellular space]. melibiose transport in via antiport (periplasm), encoded by EGBHEG_10785.
- H2O [cytosol] + ATP [cytosol] + Molybdate [extracellular space] => Phosphate [cytosol] + H+ [cytosol] + ADP [cytosol] + Molybdate [cytosol]. ATP phosphohydrolase (molybdate-importing) (EC 3.6.3.29, 3.A.1.8.-), encoded by EGBHEG_01110 or EGBHEG_10440 or EGBHEG_13065 or EGBHEG_13335 or EGBHEG_17855.
- Molybdate [cytosol] <=> Molybdate [extracellular space]. molybdate transport via diffusion (extracellular to periplasm), no gene assigned.
- LACT [cytosol] + H+ [extracellular space] => H+ [cytosol] + LACT [extracellular space]. Lactose transport via proton aniport (periplasm), encoded by EGBHEG_24485.
- H+ [extracellular space] + LACT [extracellular space] <=> H+ [cytosol] + LACT [cytosol]. Lactose transport via proton symport (periplasm), encoded by EGBHEG_24485.
- Phosphoenolpyruvate [cytosol] + LACT [extracellular space] => Pyruvate [cytosol] + Lactose-6-phosphate [cytosol]. Lactose transport via PEP:Pyr PTS, encoded by EGBHEG_07960 or EGBHEG_12805 or EGBHEG_20950.